Tyrosine metabolism - Salmonella enterica subsp. arizonae
KEGG pathway ses00350
Organism: Salmonella enterica subsp. arizonae (Prokaryotes > Bacteria > Enterobacteria > Salmonella)
Projected from a reference pathway through KEGG orthologs, so not all of it need apply to this organism.
Class: Metabolism > Amino acid metabolism

[Homoprotocatechuate degradation, homoprotocatechuate => 2-oxohept-3-enedioate (module M00533, complete in this genome)]
1) 3,4-Dihydroxyphenylacetate <=> 2-Hydroxy-5-carboxymethylmuconate semialdehyde. 3,4-Dihydroxyphenylacetate + Oxygen <=> 2-Hydroxy-5-carboxymethylmuconate semialdehyde (R03303, EC 1.13.11.15). Catalysed by 3,4-dihydroxyphenylacetate 2,3-dioxygenase: SARI_01899.
2) 2-Hydroxy-5-carboxymethylmuconate semialdehyde <=> 5-Carboxymethyl-2-hydroxymuconate. 2-Hydroxy-5-carboxymethylmuconate semialdehyde + NAD+ + H2O <=> 5-Carboxymethyl-2-hydroxymuconate + NADH + H+ (R04418, EC 1.2.1.60). Catalysed by 5-carboxymethyl-2-hydroxymuconic-semialdehyde dehydrogenase: SARI_01900.
3) 5-Carboxymethyl-2-hydroxymuconate <=> 5-Carboxy-2-oxohept-3-enedioate (R04379, EC 5.3.3.10). Catalysed by 5-carboxymethyl-2-hydroxymuconate isomerase: SARI_01898.
4) 5-Carboxy-2-oxohept-3-enedioate => 2-Hydroxyhepta-2,4-dienedioate. 5-Carboxy-2-oxohept-3-enedioate <=> 2-Hydroxyhepta-2,4-dienedioate + CO2 (R04380, EC 4.1.1.68). Catalysed by 5-oxopent-3-ene-1,2,5-tricarboxylate decarboxylase / 2-hydroxyhepta-2,4-diene-1,7-dioate isomerase: SARI_01901.
5) 2-Hydroxyhepta-2,4-dienedioate <=> 2-Oxohept-3-enedioate. 2-Oxohept-3-enedioate <=> 2-Hydroxyhepta-2,4-dienedioate (R04134, EC 5.3.3.-). Catalysed by 5-oxopent-3-ene-1,2,5-tricarboxylate decarboxylase / 2-hydroxyhepta-2,4-diene-1,7-dioate isomerase: SARI_01901.

[Further reactions]
* L-Tyrosine <=> 3-(4-Hydroxyphenyl)pyruvate. L-Tyrosine + 2-Oxoglutarate <=> 3-(4-Hydroxyphenyl)pyruvate + L-Glutamate (R00734, EC 2.6.1.1, 2.6.1.57, 2.6.1.9). Catalysed by aspartate aminotransferase: SARI_01962; histidinol-phosphate aminotransferase: SARI_00811; aromatic-amino-acid transaminase: SARI_03430.
* 3,4-Dihydroxyphenylacetaldehyde => 3,4-Dihydroxyphenylacetate. 3,4-Dihydroxyphenylacetaldehyde + NAD+ + H2O <=> 3,4-Dihydroxyphenylacetate + NADH + H+ (R03300, EC 1.2.1.39). Catalysed by phenylacetaldehyde dehydrogenase: SARI_04502.
* 4-Hydroxyphenylacetaldehyde <=> 4-Hydroxyphenylacetate. 4-Hydroxyphenylacetaldehyde + NAD+ + H2O <=> 4-Hydroxyphenylacetate + NADH + H+ (R02695, EC 1.2.1.39). Catalysed by phenylacetaldehyde dehydrogenase: SARI_04502.
* 4-Hydroxyphenylacetate => 3,4-Dihydroxyphenylacetate. 4-Hydroxyphenylacetate + Oxygen + NADH + H+ <=> 3,4-Dihydroxyphenylacetate + NAD+ + H2O (R02698, EC 1.14.14.9). Catalysed by 4-hydroxyphenylacetate 3-monooxygenase: SARI_01904; flavin reductase (NADH): SARI_01905.
* 2-Hydroxyhepta-2,4-dienedioate => 2,4-Dihydroxyhept-2-enedioate. 2-Hydroxyhepta-2,4-dienedioate + H2O <=> 2,4-Dihydroxyhept-2-enedioate (R06897, EC 4.2.1.-). Catalysed by 2-oxo-hept-3-ene-1,7-dioate hydratase: SARI_01896.
* 2,4-Dihydroxyhept-2-enedioate => Succinate semialdehyde. Succinate semialdehyde + Pyruvate <=> 2,4-Dihydroxyhept-2-enedioate (R01647, EC 4.1.2.52). Catalysed by 4-hydroxy-2-oxoheptanedioate aldolase: SARI_01895.
* Succinate semialdehyde => Succinate. Succinate semialdehyde + NAD+ + H2O <=> Succinate + NADH + H+ (R00713, EC 1.2.1.16). Catalysed by succinate-semialdehyde dehydrogenase / glutarate-semialdehyde dehydrogenase: SARI_00182, SARI_03055.
* Succinate semialdehyde => Succinate. Succinate semialdehyde + NADP+ + H2O <=> Succinate + NADPH + H+ (R00714, EC 1.2.1.16, 1.2.1.79). Catalysed by succinate-semialdehyde dehydrogenase / glutarate-semialdehyde dehydrogenase: SARI_00182, SARI_03055.
* 2-Oxohept-3-enedioate => 2,4-Dihydroxyhept-2-enedioate. 2-Oxohept-3-enedioate + H2O <=> 2,4-Dihydroxyhept-2-enedioate (R04132, EC 4.2.1.-). Catalysed by 2-oxo-hept-3-ene-1,7-dioate hydratase: SARI_01896.
* 3-Hydroxyphenylacetate => 3,4-Dihydroxyphenylacetate. 3-Hydroxyphenylacetate + Oxygen + NADH + H+ <=> 3,4-Dihydroxyphenylacetate + NAD+ + H2O (R03299, EC 1.14.14.9). Catalysed by 4-hydroxyphenylacetate 3-monooxygenase: SARI_01904; flavin reductase (NADH): SARI_01905.
* 3,4-Dihydroxyphenylethyleneglycol <=> 3,4-Dihydroxymandelaldehyde. 3,4-Dihydroxyphenylethyleneglycol + NAD+ <=> 3,4-Dihydroxymandelaldehyde + NADH + H+ (R04880, EC 1.1.1.1). Catalysed by alcohol dehydrogenase: SARI_03603; S-(hydroxymethyl)glutathione dehydrogenase / alcohol dehydrogenase: SARI_01356; acetaldehyde dehydrogenase / alcohol dehydrogenase: SARI_01204; alcohol dehydrogenase, propanol-preferring: SARI_01402; alcohol dehydrogenase: SARI_03603, SARI_03967.

[Modules complete in this genome]
* Homoprotocatechuate degradation, homoprotocatechuate => 2-oxohept-3-enedioate (M00533)
